Genome-scale model of Yarrowia lipolytica W29 (Ampholyt/ppa-yli-comparison): Vitamin B6 metabolism
Organism: Yarrowia lipolytica
8 reactions and 6 genes.

1. pyridoxine oxidase, EC 1.4.3.5
   oxygen_O2 + pyridoxine_C8H11NO3 → hydrogen peroxide_H2O2 + pyridoxal_C8H9NO3  (cytosol)
   Genes: COBRAProtein594 [YALI1D17482g]

2. pyridoxine 5'-phosphate oxidase, EC 1.4.3.5
   oxygen_O2 + pyridoxine 5'-phosphate_C8H12NO6P ⇌ hydrogen peroxide_H2O2 + pyridoxal 5'-phosphate_C8H10NO6P  (cytosol)
   Genes: COBRAProtein594 [YALI1D17482g]

3. pyridoxal oxidase, EC 1.4.3.5
   2 H2O_H2O + ammonium_H3N + 0.5 oxygen_O2 + pyridoxal_C8H9NO3 → 2 hydrogen peroxide_H2O2 + pyridoxamine_C8H12N2O2  (cytosol)
   Genes: COBRAProtein594 [YALI1D17482g]

4. Pyridoxine:NADP+ 4-oxidoreductase
   NADP(+)_C21H28N7O17P3 + pyridoxine_C8H11NO3 ⇌ H+_p+1 + NADPH_C21H30N7O17P3 + pyridoxal_C8H9NO3  (cytosol)
   Genes: COBRAProtein1037 [YALI1F03136g]

5. pyridoxine kinase, EC 2.7.1.35
   ATP_C10H16N5O13P3 + pyridoxine_C8H11NO3 → H+_p+1 + ADP_C10H15N5O10P2 + pyridoxine 5'-phosphate_C8H12NO6P  (cytosol)
   Genes: COBRAProtein874 [YALI1A08512g]

6. NO NAME
   D-ribulose 5-phosphate_C5H11O8P + L-glutamine_C5H10N2O3 + glyceraldehyde 3-phosphate_C3H5O6P → H+_p+1 + 3 H2O_H2O + phosphate_H3O4P + L-glutamate_C5H9NO4 + pyridoxal 5'-phosphate_C8H10NO6P  (cytosol)
   Genes: COBRAProtein1036 [YALI1E24461g] and COBRAProtein1035 [YALI1C33299g]

7. 4-hydroxy-L-threonine synthase, EC 4.2.3.1
   H2O_H2O + 4-(phosphonooxy)-L-threonine_C4H8NO7P → phosphate_H3O4P + 4-hydroxy-L-threonine_C4H9NO4  (cytosol)
   Genes: COBRAProtein52 [YALI1F30459g]

8. pyridoxamine 5'-phosphate oxidase, EC 1.4.3.5
   H2O_H2O + oxygen_O2 + pyridoxamine 5'-phosphate_C8H13N2O5P → ammonium_H3N + hydrogen peroxide_H2O2 + pyridoxal 5'-phosphate_C8H10NO6P  (cytosol)
   Genes: COBRAProtein594 [YALI1D17482g]